Path2Models BMID000000140746: Pentose phosphate pathway
Organism: Citrobacter rodentium (strain ICC168)
32 reactions and 76 genes.
The model assigns no subsystems; reactions are grouped by the KEGG pathway of their KEGG reaction, so a group may be only a fragment of its pathway. Arrows are two-way because the pipeline did not curate directions.

reaction | equation | compartment | EC | gene rule | PMID
MNXR2184_i: D-fructose-1,6-bisphosphate D-glyceraldehyde-3-phosphate-lyase (glycerone-phosphate-forming) | D-fructofuranose 1,6-bisphosphate(4-) <=> D-glyceraldehyde 3-phosphate + glycerone phosphate | intracellular | 4.1.2.13 | ROD_22221 or ROD_50681 or MetaCyc_GJIG_2248_MONOMER or MetaCyc_GJIG_5108_MONOMER | -
MNXR1488_i: 2-dehydro-3-deoxy-D-gluconate-6-phosphate D-glyceraldehyde-3-phosphate-lyase | pyruvate + D-glyceraldehyde 3-phosphate <=> 2-dehydro-3-deoxy-6-phosphonato-D-gluconate(3-) | intracellular | 4.1.2.-, 4.1.2.14 | ROD_18901 or MetaCyc_GJIG_1910_MONOMER | -
MNXR1485_i: ATP:2-dehydro-3-deoxy-D-gluconate 6-phosphotransferase | H(+) + 2-dehydro-3-deoxy-6-phosphonato-D-gluconate(3-) + ADP <=> ATP + 2-dehydro-3-deoxy-D-gluconate | intracellular | 2.7.1.45 | ROD_42811 or MetaCyc_GJIG_4328_MONOMER | -
MNXR1874_i: 6-Phospho-D-gluconate hydro-lyase(2-dehydro-3-deoxy-6-phospho-D-gluconate-forming) | H2O + 2-dehydro-3-deoxy-6-phosphonato-D-gluconate(3-) <=> 6-phosphonatooxy-D-gluconate | intracellular | 4.2.1.12 | ROD_18911 or MetaCyc_GJIG_1911_MONOMER | -
MNXR2793_i: 6-phospho-D-gluconate:NADP+ 2-oxidoreductase (decarboxylating) | CO(2) + D-ribulose 5-phosphate(2-) + NADPH <=> 6-phosphonatooxy-D-gluconate + NADP(+) | intracellular | 1.1.1.-, 1.1.1.44 | ROD_21671 or MetaCyc_GJIG_3913_MONOMER or MetaCyc_GJIG_2191_MONOMER | -
MNXR4190_i: 6-Phospho-D-glucono-1,5-lactone lactonohydrolase | H2O + 6-O-phosphono-D-glucono-1,5-lactone <=> H(+) + 6-phosphonatooxy-D-gluconate | intracellular | 3.1.1.31 | ROD_07631 or MetaCyc_GJIG_787_MONOMER | -
MNXR2794_i: ATP:D-Gluconate 6-phosphotransferase | H(+) + 6-phosphonatooxy-D-gluconate + ADP <=> ATP + D-gluconate | intracellular | 2.7.1.12 | ROD_43891 or MetaCyc_GJIG_4433_MONOMER | -
MNXR59281_i: D-Gluconate:(acceptor) 2-oxidoreductase | H(+) + D-gluconate + FAD <=> H(+) + FADH2 + 2-dehydro-D-gluconate | intracellular | 1.1.99.3 | ROD_10551 or ROD_10561 or ROD_42531 | -
MNXR6884_i: D-gluconate:NADP+ 2-oxidoreductase | H(+) + 2-dehydro-D-gluconate + NADPH <=> D-gluconate + NADP(+) | intracellular | 1.1.1.215 | ROD_42531 or ROD_10551 or ROD_10561 or MetaCyc_GJIG_4298_MONOMER | -
MNXR5689_i: D-Glucono-1,5-lactone lactonohydrolase | H2O + D-glucono-1,5-lactone <=> H(+) + D-gluconate | intracellular | 3.1.1.17 | - | -
MNXR2456_i: D-glucose-6-phosphate:NADP+ 1-oxidoreductase | H(+) + 6-O-phosphono-D-glucono-1,5-lactone + NADPH <=> NADP(+) + beta-D-glucose 6-phosphate(2-) | intracellular | 1.1.1.49 | ROD_18921 or MetaCyc_GJIG_1912_MONOMER | -
MNXR6501_i: alpha-D-Glucose 6-phosphate ketol-isomerase | alpha-D-glucose 6-phosphate(2-) <=> beta-D-glucose 6-phosphate(2-) | intracellular | 5.1.3.15, 5.3.1.9 | ROD_00271 or ROD_37251 or ROD_12721 | -
MNXR4191_i: 6-phospho-D-gluconate:NADP+ 2-oxidoreductase | H(+) + 6-phospho-2-dehydro-D-gluconate(3-) + NADPH <=> 6-phosphonatooxy-D-gluconate + NADP(+) | intracellular | 1.1.1.43 | MetaCyc_GJIG_3913_MONOMER | -
MNXR8260_i: ATP:2-dehydro-D-gluconate 6-phosphate | H(+) + 6-phospho-2-dehydro-D-gluconate(3-) + ADP <=> ATP + 2-dehydro-D-gluconate | intracellular | 2.7.1.13 | - | -
MNXR1794_i: 2-deoxy-D-ribose-5-phosphate acetaldehyde-lyase (D-glyceraldehyde-3-phosphate-forming) | D-glyceraldehyde 3-phosphate + acetaldehyde <=> 2-deoxy-D-ribofuranose 5-phosphate(2-) | intracellular | 4.1.2.4 | ROD_49041 or MetaCyc_GJIG_4953_MONOMER or MetaCyc_GJIG_4954_MONOMER | -
MNXR34453_i: R02750 | H(+) + 2-deoxy-D-ribofuranose 5-phosphate(2-) + ADP <=> ATP + Deoxyribose | intracellular | 2.7.1.15 | ROD_39871 | -
MNXR4396_i: 2-deoxy-D-ribose 1-phosphate 1,5-phosphomutase | 2-deoxy-alpha-D-ribose 1-phosphate(2-) <=> 2-deoxy-D-ribofuranose 5-phosphate(2-) | intracellular | 5.4.2.7 | ROD_49061 or MetaCyc_GJIG_4955_MONOMER | -
MNXR56324_i: Sedoheptulose-7-phosphate:D-glyceraldehyde-3-phosphate glycolaldehyde transferase | sedoheptulose 7-phosphate(2-) + D-glyceraldehyde 3-phosphate <=> D-xylulose 5-phosphate(2-) + D-ribose 5-phosphate | intracellular | 2.2.1.1 | ROD_05901 or ROD_05911 or ROD_08001 or ROD_08011 or ROD_09651 or ROD_09661 or ROD_24131 or ROD_27011 or ROD_27021 or ROD_50511 or MetaCyc_GJIG_604_MONOMER or MetaCyc_GJIG_5100_MONOMER or MetaCyc_GJIG_2438_MONOMER or MetaCyc_GJIG_5092_MONOMER | -
MNXR55861_i: ATP:D-ribose-5-phosphate diphosphotransferase | H(+) + AMP + 5-phosphoribosyl diphosphate <=> ATP + D-ribose 5-phosphate | intracellular | 2.7.6.1 | ROD_18061 or MetaCyc_GJIG_1823_MONOMER | -
MNXR55844_i: D-Ribose 1,5-phosphomutase | alpha-D-ribose 1-phosphate(2-) <=> D-ribose 5-phosphate | intracellular | 5.4.2.2, 5.4.2.7 | ROD_49061 or ROD_06961 or MetaCyc_GJIG_4955_MONOMER | -
MNXR57089_i: ATP:D-ribose 5-phosphotransferase | H(+) + ADP + D-ribose 5-phosphate <=> ATP + beta-D-ribose | intracellular | 2.7.1.15 | ROD_39871 | -
MNXR55894_i: D-ribose-5-phosphate aldose-ketose-isomerase | D-ribulose 5-phosphate(2-) <=> D-ribose 5-phosphate | intracellular | 5.3.1.20, 5.3.1.6 | ROD_03781 or ROD_34751 or ROD_49161 or ROD_50581 or MetaCyc_GJIG_3501_MONOMER or MetaCyc_GJIG_5098_MONOMER or MetaCyc_GJIG_394_MONOMER or MetaCyc_GJIG_4965_MONOMER | -
MNXR4653_i: D-Ribulose-5-phosphate 3-epimerase | D-xylulose 5-phosphate(2-) <=> D-ribulose 5-phosphate(2-) | intracellular | 5.1.3.1 | ROD_44371 or MetaCyc_GJIG_4481_MONOMER | -
MNXR35646_i: D-Fructose 6-phosphate:D-glyceraldehyde-3-phosphate glycolaldehyde transferase | D-xylulose 5-phosphate(2-) + D-erythrose 4-phosphate(2-) <=> D-glyceraldehyde 3-phosphate + beta-D-fructofuranose 6-phosphate(2-) | intracellular | 2.2.1.1 | ROD_05901 or ROD_05911 or ROD_08001 or ROD_08011 or ROD_09651 or ROD_09661 or ROD_24131 or ROD_27011 or ROD_27021 or ROD_50511 or MetaCyc_GJIG_604_MONOMER or MetaCyc_GJIG_2438_MONOMER or MetaCyc_GJIG_5092_MONOMER | -
MNXR35645_i: sedoheptulose-7-phosphate:D-glyceraldehyde-3-phosphate glyceronetransferase | D-erythrose 4-phosphate(2-) + beta-D-fructofuranose 6-phosphate(2-) <=> sedoheptulose 7-phosphate(2-) + D-glyceraldehyde 3-phosphate | intracellular | 2.2.1.2 | ROD_00061 or ROD_24121 or ROD_50591 or MetaCyc_GJIG_9_MONOMER or MetaCyc_GJIG_2437_MONOMER or MetaCyc_GJIG_5099_MONOMER | -
MNXR39694_i: ATP:D-fructose-6-phosphate 1-phosphotransferase | H(+) + D-fructofuranose 1,6-bisphosphate(4-) + ADP <=> ATP + beta-D-fructofuranose 6-phosphate(2-) | intracellular | 2.7.1.11 | ROD_13331 or ROD_38341 or ROD_32931 or ROD_38231 or MetaCyc_GJIG_1347_MONOMER or MetaCyc_GJIG_3868_MONOMER | -
MNXR39683_i: D-Fructose-1,6-bisphosphate 1-phosphohydrolase | H2O + D-fructofuranose 1,6-bisphosphate(4-) <=> beta-D-fructofuranose 6-phosphate(2-) + phosphate | intracellular | 3.1.3.11 | ROD_32931 or ROD_38231 or ROD_13331 or ROD_38341 or MetaCyc_GJIG_3323_MONOMER or MetaCyc_GJIG_3857_MONOMER | -
MNXR35757_i: alpha-D-Glucose 6-phosphate ketol-isomerase | beta-D-fructofuranose 6-phosphate(2-) <=> alpha-D-glucose 6-phosphate(2-) | intracellular | 5.3.1.9 | ROD_00271 or ROD_37251 or MetaCyc_GJIG_3744_MONOMER | -
MNXR39702_i: ADP:D-fructose-6-phosphate 1-phosphotransferase | H(+) + AMP + D-fructofuranose 1,6-bisphosphate(4-) <=> ADP + beta-D-fructofuranose 6-phosphate(2-) | intracellular | 2.7.1.146 | ROD_13331 or ROD_32931 or ROD_38231 or ROD_38341 | -
MNXR36337_i: D-glucose:ubiquinone oxidoreductase | D-glucono-1,5-lactone + Ubiquinol <=> D-glucopyranose + Ubiquinone | intracellular | 1.1.5.2 | ROD_01361 | -
MNXR56635_i: D-glucose:acceptor 1-oxidoreductase | AH2 + D-glucono-1,5-lactone <=> D-glucopyranose + an oxidized electron acceptor | intracellular | 1.1.99.10, 1.1.99.35 | ROD_01361 | -
MNXR2757_i: ATP:(R)-glycerate 2-phosphotransferase | H(+) + 2-phospho-D-glycerate + ADP <=> D-glycerate + ATP | intracellular | 2.7.1.165, 2.7.1.31 | MetaCyc_GJIG_4016_MONOMER | -